# Cardiolipin Biosynthesis CL(11:0/13:0/a-17:0/19:0) (SMP0183732, PW185424)

Organism: Homo sapiens
Category: Metabolite Pathway / Metabolic

## Summary
Cardiolipin (CL) is an important component of the inner mitochondrial membrane where it constitutes about 20% of the total lipid composition. It is essential for the optimal function of numerous enzymes that are involved in mitochondrial energy metabolism (Wikipedia). Cardiolipin biosynthesis occurs mainly in the mitochondria, but there also exists an alternative synthesis route for CDP-diacylglycerol that takes place in the endoplasmic reticulum. This second route may supplement this pathway. All membrane-localized enzymes are coloured dark green in the image. First, dihydroxyacetone phosphate (or glycerone phosphate) from glycolysis is used by the cytosolic enzyme glycerol-3-phosphate dehydrogenase [NAD(+)] to synthesize sn-glycerol 3-phosphate. Second, the mitochondrial outer membrane enzyme glycerol-3-phosphate acyltransferase esterifies an acyl-group to the sn-1 position of sn-glycerol 3-phosphate to form 1-acyl-sn-glycerol 3-phosphate (lysophosphatidic acid or LPA). Third, the enzyme 1-acyl-sn-glycerol-3-phosphate acyltransferase converts LPA into phosphatidic acid (PA or 1,2-diacyl-sn-glycerol 3-phosphate) by esterifying an acyl-group to the sn-2 position of the glycerol backbone. PA is then transferred to the inner mitochondrial membrane to continue cardiolipin synthesis. Fourth, magnesium-dependent phosphatidate cytidylyltransferase catalyzes the conversion of PA into CDP-diacylglycerol. Fifth, CDP-diacylglycerol--glycerol-3-phosphate 3-phosphatidyltransferase synthesizes phosphatidylglycerophosphate (PGP). Sixth, phosphatidylglycerophosphatase and protein-tyrosine phosphatase dephosphorylates PGP to form phosphatidylglycerol (PG). Last, cardiolipin synthase catalyzes the synthesis of cardiolipin by transferring a phosphatidyl group from a second CDP-diacylglycerol to PG. It requires a divalent metal cation cofactor.

## References
PMID 16678169, PMID 21173190, PMID 22409430, PMID 18238778, PMID 16460752, PMID 24549054, PMID 7772607, PMID 14702039, PMID 17974005